One subsystem of pcSecYeast_NG (edkerk/pcSecYeastSpecies), a genome-scale metabolic model of Saccharomyces cerevisiae S288C: 9715 reactions and 290 genes (part 32 of 43).
The model file names no subsystems; reactions are grouped by the subsystem or pathway that their identifiers have in BiGG, VMH, KEGG or MetaCyc, so a group may be only a fragment of its pathway.

reaction | equation | compartment | EC | gene rule | PMID
YNL270C_Post_translation_PSTA_sec_BIP_NEFS_complex | 14 H2O [cytoplasm] + 14 ATP [cytoplasm] + YNL270C_translocate_3 [cytoplasm] => 14 H+ [cytoplasm] + 14 phosphate [cytoplasm] + 14 ADP [cytoplasm] + YNL270C [endoplasmic reticulum] | several | - | - | -
YNL270C_Survaliancecplx formation of misfoled protein_Yos9p_Hrd1p_Hrd3p | 8 Ubiquitin_for_Transfer [cytoplasm] + YNL270C_misf_G5 [endoplasmic reticulum] => 8 Ubiquitin [cytoplasm] + YNL270C_misf_G6 [cytoplasm] | several | - | - | -
YNL270C_COPII_common_ERGLA_Sec12p_Sar1p_Sec23p_Sec24p_Erv29p COPII formation | YNL270C_COP_coated [endoplasmic reticulum] => YNL270C_COP_coated [cytoplasm] | several | - | - | -
YNL270C_COPII_common_ERGLA_Ypt1p_Uso1p_bug1p_Bet3p_Bet5p_Trs20p_Trs23p_Trs31p_Trs33p COPII fusion | H2O [cytoplasm] + GTP [cytoplasm] + YNL270C_COP_coated [cytoplasm] => H+ [cytoplasm] + phosphate [cytoplasm] + GDP [cytoplasm] + YNL270C [Golgi] | several | - | - | -
YNL270C mature LDSV Arf1p Sec3p Sec5p Sec6p Sec8p Sec10p Sec15p Exo70p Exo84p Sec4p Chc1p Clc1p | H2O [cytoplasm] + GTP [cytoplasm] + YNL270C_mature [Golgi] => H+ [cytoplasm] + phosphate [cytoplasm] + GDP [cytoplasm] + YNL270C_folding [cell envelope] | several | - | - | -
r_1184_3_fwd_complex_formation | YNL270C_folding [cell envelope] => r_1184_3_fwd_complex [cytoplasm] | several | - | - | -
r_1184_3_rvs_complex_formation | YNL270C_folding [cell envelope] => r_1184_3_rvs_complex [cytoplasm] | several | - | - | -
YNL275W_Post_translation_PSTA_sec_BIP_NEFS_complex | 14 H2O [cytoplasm] + 14 ATP [cytoplasm] + YNL275W_translocate_3 [cytoplasm] => 14 H+ [cytoplasm] + 14 phosphate [cytoplasm] + 14 ADP [cytoplasm] + YNL275W [endoplasmic reticulum] | several | - | - | -
YNL275W_Survaliancecplx formation of misfoled protein_Yos9p_Hrd1p_Hrd3p | 8 Ubiquitin_for_Transfer [cytoplasm] + YNL275W_misf_G5 [endoplasmic reticulum] => 8 Ubiquitin [cytoplasm] + YNL275W_misf_G6 [cytoplasm] | several | - | - | -
YNL275W_COPII_common_ERGLA_Sec12p_Sar1p_Sec23p_Sec24p_Erv29p COPII formation | YNL275W_COP_coated [endoplasmic reticulum] => YNL275W_COP_coated [cytoplasm] | several | - | - | -
YNL275W_COPII_common_ERGLA_Ypt1p_Uso1p_bug1p_Bet3p_Bet5p_Trs20p_Trs23p_Trs31p_Trs33p COPII fusion | H2O [cytoplasm] + GTP [cytoplasm] + YNL275W_COP_coated [cytoplasm] => H+ [cytoplasm] + phosphate [cytoplasm] + GDP [cytoplasm] + YNL275W [Golgi] | several | - | - | -
YNL275W mature LDSV Arf1p Sec3p Sec5p Sec6p Sec8p Sec10p Sec15p Exo70p Exo84p Sec4p Chc1p Clc1p | H2O [cytoplasm] + GTP [cytoplasm] + YNL275W_mature [Golgi] => H+ [cytoplasm] + phosphate [cytoplasm] + GDP [cytoplasm] + YNL275W_folding [cell envelope] | several | - | - | -
r_4588_fwd_complex_formation | YNL275W_folding [cell envelope] => r_4588_fwd_complex [cytoplasm] | several | - | - | -
r_4588_rvs_complex_formation | YNL275W_folding [cell envelope] => r_4588_rvs_complex [cytoplasm] | several | - | - | -
YNL280C_Post_translation_PSTA_sec_BIP_NEFS_complex | 11 H2O [cytoplasm] + 11 ATP [cytoplasm] + YNL280C_translocate_3 [cytoplasm] => 11 H+ [cytoplasm] + 11 phosphate [cytoplasm] + 11 ADP [cytoplasm] + YNL280C [endoplasmic reticulum] | several | - | - | -
YNL280C_ERADM_sec_Sbh1p_Sss1p_Ssh1p_Cdc48p_Ubx2p_Ufd1p_Npl4p_complex | 8 Ubiquitin_for_Transfer [cytoplasm] + YNL280C_misf_G5 [endoplasmic reticulum] => 8 Ubiquitin [cytoplasm] + YNL280C_misf_G6 [cytoplasm] | several | - | - | -
YNL280C_COPII_common_ERGLA_Sec12p_Sar1p_Sec23p_Sec24p_Erv29p COPII formation | YNL280C_COP_coated [endoplasmic reticulum] => YNL280C_COP_coated [cytoplasm] | several | - | - | -
YNL280C_COPII_common_ERGLA_Ypt1p_Uso1p_bug1p_Bet3p_Bet5p_Trs20p_Trs23p_Trs31p_Trs33p COPII fusion | H2O [cytoplasm] + GTP [cytoplasm] + YNL280C_COP_coated [cytoplasm] => H+ [cytoplasm] + phosphate [cytoplasm] + GDP [cytoplasm] + YNL280C [Golgi] | several | - | - | -
YNL280C mature GLER COPI formation Arf1p Gea1p Gea2p Rer1p Erd2p Cop1p Sec26p Sec27p Sec21p Ret2p Sec28p Ret3p | 2 H2O [cytoplasm] + 2 GTP [cytoplasm] + YNL280C_mature [Golgi] => 2 H+ [cytoplasm] + 2 phosphate [cytoplasm] + 2 GDP [cytoplasm] + YNL280C_mature_COPI_G1 [cytoplasm] | several | - | - | -
YNL280C mature GLER COPI uncoating and fission Rer1p Ret2p Cop1p Sec27p Sec21p Bet1p | YNL280C_mature_COPI_G1 [cytoplasm] => YNL280C_mature [endoplasmic reticulum] | several | - | - | -
Importing YNL292W into n | YNL292W_peptide [cytoplasm] => YNL292W_peptide [nucleus] | several | - | - | -
export YNL292W subunit from n | YNL292W_subunit [nucleus] => YNL292W_subunit [cytoplasm] | several | - | - | -
Importing YNL315C into m | YNL315C_peptide [cytoplasm] => YNL315C_peptide [mitochondrion] | several | - | - | -
export YNL315C subunit from m | YNL315C_subunit [mitochondrion] => YNL315C_subunit [cytoplasm] | several | - | - | -
YNL318C_Post_translation_PSTA_sec_BIP_NEFS_complex | 14 H2O [cytoplasm] + 14 ATP [cytoplasm] + YNL318C_translocate_3 [cytoplasm] => 14 H+ [cytoplasm] + 14 phosphate [cytoplasm] + 14 ADP [cytoplasm] + YNL318C [endoplasmic reticulum] | several | - | - | -
YNL318C_Survaliancecplx formation of misfoled protein_Yos9p_Hrd1p_Hrd3p | 8 Ubiquitin_for_Transfer [cytoplasm] + YNL318C_misf_G5 [endoplasmic reticulum] => 8 Ubiquitin [cytoplasm] + YNL318C_misf_G6 [cytoplasm] | several | - | - | -
YNL318C_COPII_common_ERGLA_Sec12p_Sar1p_Sec23p_Sec24p_Erv29p COPII formation | YNL318C_COP_coated [endoplasmic reticulum] => YNL318C_COP_coated [cytoplasm] | several | - | - | -
YNL318C_COPII_common_ERGLA_Ypt1p_Uso1p_bug1p_Bet3p_Bet5p_Trs20p_Trs23p_Trs31p_Trs33p COPII fusion | H2O [cytoplasm] + GTP [cytoplasm] + YNL318C_COP_coated [cytoplasm] => H+ [cytoplasm] + phosphate [cytoplasm] + GDP [cytoplasm] + YNL318C [Golgi] | several | - | - | -
YNL318C mature LDSV Arf1p Sec3p Sec5p Sec6p Sec8p Sec10p Sec15p Exo70p Exo84p Sec4p Chc1p Clc1p | H2O [cytoplasm] + GTP [cytoplasm] + YNL318C_mature [Golgi] => H+ [cytoplasm] + phosphate [cytoplasm] + GDP [cytoplasm] + YNL318C_folding [cell envelope] | several | - | - | -
r_1135_5_complex_formation | YNL318C_folding [cell envelope] => r_1135_5_complex [cytoplasm] | several | - | - | -
YNL325C_Post_translation_PSTA_sec_BIP_NEFS_complex | 22 H2O [cytoplasm] + 22 ATP [cytoplasm] + YNL325C_translocate_3 [cytoplasm] => 22 H+ [cytoplasm] + 22 phosphate [cytoplasm] + 22 ADP [cytoplasm] + YNL325C [endoplasmic reticulum] | several | - | - | -
YNL325C_Survaliancecplx formation of misfoled protein_Yos9p_Hrd1p_Hrd3p | 8 Ubiquitin_for_Transfer [cytoplasm] + YNL325C_misf_G5 [endoplasmic reticulum] => 8 Ubiquitin [cytoplasm] + YNL325C_misf_G6 [cytoplasm] | several | - | - | -
YNL325C_COPII_common_ERGLA_Sec12p_Sar1p_Sec23p_Sec24p_Erv29p COPII formation | YNL325C_COP_coated [endoplasmic reticulum] => YNL325C_COP_coated [cytoplasm] | several | - | - | -
YNL325C_COPII_common_ERGLA_Ypt1p_Uso1p_bug1p_Bet3p_Bet5p_Trs20p_Trs23p_Trs31p_Trs33p COPII fusion | H2O [cytoplasm] + GTP [cytoplasm] + YNL325C_COP_coated [cytoplasm] => H+ [cytoplasm] + phosphate [cytoplasm] + GDP [cytoplasm] + YNL325C [Golgi] | several | - | - | -
YNL325C_mature_Direct vacuol transit pathway_Apl6p_Aps3p_Apm3p_Apl5p_Vam3p_Clc1p_Chc1p_Arf1p_Swa2p_Vps1p | 4 H2O [cytoplasm] + 4 GTP [cytoplasm] + YNL325C_mature [Golgi] => 4 H+ [cytoplasm] + 4 phosphate [cytoplasm] + 4 GDP [cytoplasm] + YNL325C_folding [vacuolar membrane] | several | - | - | -
Importing YNR001C into m | YNR001C_peptide [cytoplasm] => YNR001C_peptide [mitochondrion] | several | - | - | -
export YNR001C subunit from m | YNR001C_subunit [mitochondrion] => YNR001C_subunit [cytoplasm] | several | - | - | -
YNR008W_Post_translation_PSTA_sec_BIP_NEFS_complex | 17 H2O [cytoplasm] + 17 ATP [cytoplasm] + YNR008W_translocate_3 [cytoplasm] => 17 H+ [cytoplasm] + 17 phosphate [cytoplasm] + 17 ADP [cytoplasm] + YNR008W [endoplasmic reticulum] | several | - | - | -
YNR008W_ERADM_sec_Sbh1p_Sss1p_Ssh1p_Cdc48p_Ubx2p_Ufd1p_Npl4p_complex | 8 Ubiquitin_for_Transfer [cytoplasm] + YNR008W_misf_G5 [endoplasmic reticulum] => 8 Ubiquitin [cytoplasm] + YNR008W_misf_G6 [cytoplasm] | several | - | - | -
YNR008W_COPII_common_ERGLA_Sec12p_Sar1p_Sec23p_Sec24p_Erv29p COPII formation | YNR008W_COP_coated [endoplasmic reticulum] => YNR008W_COP_coated [cytoplasm] | several | - | - | -
YNR008W_COPII_common_ERGLA_Ypt1p_Uso1p_bug1p_Bet3p_Bet5p_Trs20p_Trs23p_Trs31p_Trs33p COPII fusion | H2O [cytoplasm] + GTP [cytoplasm] + YNR008W_COP_coated [cytoplasm] => H+ [cytoplasm] + phosphate [cytoplasm] + GDP [cytoplasm] + YNR008W [Golgi] | several | - | - | -
YNR008W mature GLER COPI formation Arf1p Gea1p Gea2p Rer1p Erd2p Cop1p Sec26p Sec27p Sec21p Ret2p Sec28p Ret3p | 2 H2O [cytoplasm] + 2 GTP [cytoplasm] + YNR008W_mature [Golgi] => 2 H+ [cytoplasm] + 2 phosphate [cytoplasm] + 2 GDP [cytoplasm] + YNR008W_mature_COPI_G1 [cytoplasm] | several | - | - | -
YNR008W mature GLER COPI uncoating and fission Rer1p Ret2p Cop1p Sec27p Sec21p Bet1p | YNR008W_mature_COPI_G1 [cytoplasm] => YNR008W_mature [endoplasmic reticulum] | several | - | - | -
YNR013C_Post_translation_PSTA_sec_BIP_NEFS_complex | 22 H2O [cytoplasm] + 22 ATP [cytoplasm] + YNR013C_translocate_3 [cytoplasm] => 22 H+ [cytoplasm] + 22 phosphate [cytoplasm] + 22 ADP [cytoplasm] + YNR013C [endoplasmic reticulum] | several | - | - | -
YNR013C_Survaliancecplx formation of misfoled protein_Yos9p_Hrd1p_Hrd3p | 8 Ubiquitin_for_Transfer [cytoplasm] + YNR013C_misf_G5 [endoplasmic reticulum] => 8 Ubiquitin [cytoplasm] + YNR013C_misf_G6 [cytoplasm] | several | - | - | -
YNR013C_COPII_common_ERGLA_Sec12p_Sar1p_Sec23p_Sec24p_Erv29p COPII formation | YNR013C_COP_coated [endoplasmic reticulum] => YNR013C_COP_coated [cytoplasm] | several | - | - | -
YNR013C_COPII_common_ERGLA_Ypt1p_Uso1p_bug1p_Bet3p_Bet5p_Trs20p_Trs23p_Trs31p_Trs33p COPII fusion | H2O [cytoplasm] + GTP [cytoplasm] + YNR013C_COP_coated [cytoplasm] => H+ [cytoplasm] + phosphate [cytoplasm] + GDP [cytoplasm] + YNR013C [Golgi] | several | - | - | -
YNR013C_mature_Direct vacuol transit pathway_Apl6p_Aps3p_Apm3p_Apl5p_Vam3p_Clc1p_Chc1p_Arf1p_Swa2p_Vps1p | 4 H2O [cytoplasm] + 4 GTP [cytoplasm] + YNR013C_mature [Golgi] => 4 H+ [cytoplasm] + 4 phosphate [cytoplasm] + 4 GDP [cytoplasm] + YNR013C_folding [vacuolar membrane] | several | - | - | -
r_1244_5_fwd_complex_formation | YNR013C_folding [vacuolar membrane] => r_1244_5_fwd_complex [cytoplasm] | several | - | - | -
r_1244_5_rvs_complex_formation | YNR013C_folding [vacuolar membrane] => r_1244_5_rvs_complex [cytoplasm] | several | - | - | -
r_2008_fwd_complex_formation | YNR013C_folding [vacuolar membrane] => r_2008_fwd_complex [cytoplasm] | several | - | - | -
r_2008_rvs_complex_formation | YNR013C_folding [vacuolar membrane] => r_2008_rvs_complex [cytoplasm] | several | - | - | -
r_3649_fwd_complex_formation | YNR013C_folding [vacuolar membrane] => r_3649_fwd_complex [cytoplasm] | several | - | - | -
r_3649_rvs_complex_formation | YNR013C_folding [vacuolar membrane] => r_3649_rvs_complex [cytoplasm] | several | - | - | -
YNR016C_Post_translation_PSTA_sec_BIP_NEFS_complex | 56 H2O [cytoplasm] + 56 ATP [cytoplasm] + YNR016C_translocate_3 [cytoplasm] => 56 H+ [cytoplasm] + 56 phosphate [cytoplasm] + 56 ADP [cytoplasm] + YNR016C [endoplasmic reticulum] | several | - | - | -
YNR016C_Survaliancecplx formation of misfoled protein_Yos9p_Hrd1p_Hrd3p | 8 Ubiquitin_for_Transfer [cytoplasm] + YNR016C_misf_G5 [endoplasmic reticulum] => 8 Ubiquitin [cytoplasm] + YNR016C_misf_G6 [cytoplasm] | several | - | - | -
YNR016C_COPII_common_ERGLA_Sec12p_Sar1p_Sec23p_Sec24p_Erv29p COPII formation | YNR016C_COP_coated [endoplasmic reticulum] => YNR016C_COP_coated [cytoplasm] | several | - | - | -
YNR016C_COPII_common_ERGLA_Ypt1p_Uso1p_bug1p_Bet3p_Bet5p_Trs20p_Trs23p_Trs31p_Trs33p COPII fusion | H2O [cytoplasm] + GTP [cytoplasm] + YNR016C_COP_coated [cytoplasm] => H+ [cytoplasm] + phosphate [cytoplasm] + GDP [cytoplasm] + YNR016C [Golgi] | several | - | - | -
YNR016C mature GLER COPI formation Arf1p Gea1p Gea2p Rer1p Erd2p Cop1p Sec26p Sec27p Sec21p Ret2p Sec28p Ret3p | 2 H2O [cytoplasm] + 2 GTP [cytoplasm] + YNR016C_mature [Golgi] => 2 H+ [cytoplasm] + 2 phosphate [cytoplasm] + 2 GDP [cytoplasm] + YNR016C_mature_COPI_G1 [cytoplasm] | several | - | - | -
YNR016C mature GLER COPI uncoating and fission Rer1p Ret2p Cop1p Sec27p Sec21p Bet1p | YNR016C_mature_COPI_G1 [cytoplasm] => YNR016C_mature [endoplasmic reticulum] | several | - | - | -
YNR016C_mature_GLER3_final demand | YNR016C_mature [endoplasmic reticulum] => YNR016C_folding [endoplasmic reticulum membrane] | several | - | - | -
r_0109_complex_formation | 2 YNR016C_folding [endoplasmic reticulum membrane] + YDL141W_folding [cytoplasm] => r_0109_complex [cytoplasm] | several | - | - | -
YNR019W_Post_translation_PSTA_sec_BIP_NEFS_complex | 16 H2O [cytoplasm] + 16 ATP [cytoplasm] + YNR019W_translocate_3 [cytoplasm] => 16 H+ [cytoplasm] + 16 phosphate [cytoplasm] + 16 ADP [cytoplasm] + YNR019W [endoplasmic reticulum] | several | - | - | -
YNR019W_ERADM_sec_Sbh1p_Sss1p_Ssh1p_Cdc48p_Ubx2p_Ufd1p_Npl4p_complex | 8 Ubiquitin_for_Transfer [cytoplasm] + YNR019W_misf_G5 [endoplasmic reticulum] => 8 Ubiquitin [cytoplasm] + YNR019W_misf_G6 [cytoplasm] | several | - | - | -
YNR019W_COPII_common_ERGLA_Sec12p_Sar1p_Sec23p_Sec24p_Erv29p COPII formation | YNR019W_COP_coated [endoplasmic reticulum] => YNR019W_COP_coated [cytoplasm] | several | - | - | -
YNR019W_COPII_common_ERGLA_Ypt1p_Uso1p_bug1p_Bet3p_Bet5p_Trs20p_Trs23p_Trs31p_Trs33p COPII fusion | H2O [cytoplasm] + GTP [cytoplasm] + YNR019W_COP_coated [cytoplasm] => H+ [cytoplasm] + phosphate [cytoplasm] + GDP [cytoplasm] + YNR019W [Golgi] | several | - | - | -
YNR019W mature GLER COPI formation Arf1p Gea1p Gea2p Rer1p Erd2p Cop1p Sec26p Sec27p Sec21p Ret2p Sec28p Ret3p | 2 H2O [cytoplasm] + 2 GTP [cytoplasm] + YNR019W_mature [Golgi] => 2 H+ [cytoplasm] + 2 phosphate [cytoplasm] + 2 GDP [cytoplasm] + YNR019W_mature_COPI_G1 [cytoplasm] | several | - | - | -
YNR019W mature GLER COPI uncoating and fission Rer1p Ret2p Cop1p Sec27p Sec21p Bet1p | YNR019W_mature_COPI_G1 [cytoplasm] => YNR019W_mature [endoplasmic reticulum] | several | - | - | -
YNR019W_mature_GLER3_final demand | YNR019W_mature [endoplasmic reticulum] => YNR019W_folding [endoplasmic reticulum membrane] | several | - | - | -
r_0127_2_fwd_complex_formation | YNR019W_folding [endoplasmic reticulum membrane] => r_0127_2_fwd_complex [cytoplasm] | several | - | - | -
r_0127_2_rvs_complex_formation | YNR019W_folding [endoplasmic reticulum membrane] => r_0127_2_rvs_complex [cytoplasm] | several | - | - | -
r_0132_2_fwd_complex_formation | YNR019W_folding [endoplasmic reticulum membrane] => r_0132_2_fwd_complex [cytoplasm] | several | - | - | -
r_0132_2_rvs_complex_formation | YNR019W_folding [endoplasmic reticulum membrane] => r_0132_2_rvs_complex [cytoplasm] | several | - | - | -
r_2368_2_complex_formation | YNR019W_folding [endoplasmic reticulum membrane] => r_2368_2_complex [cytoplasm] | several | - | - | -
r_2369_2_complex_formation | YNR019W_folding [endoplasmic reticulum membrane] => r_2369_2_complex [cytoplasm] | several | - | - | -
r_2370_2_complex_formation | YNR019W_folding [endoplasmic reticulum membrane] => r_2370_2_complex [cytoplasm] | several | - | - | -
r_2371_2_complex_formation | YNR019W_folding [endoplasmic reticulum membrane] => r_2371_2_complex [cytoplasm] | several | - | - | -
r_2372_2_complex_formation | YNR019W_folding [endoplasmic reticulum membrane] => r_2372_2_complex [cytoplasm] | several | - | - | -
r_2373_2_complex_formation | YNR019W_folding [endoplasmic reticulum membrane] => r_2373_2_complex [cytoplasm] | several | - | - | -
r_2374_2_complex_formation | YNR019W_folding [endoplasmic reticulum membrane] => r_2374_2_complex [cytoplasm] | several | - | - | -
r_2375_2_complex_formation | YNR019W_folding [endoplasmic reticulum membrane] => r_2375_2_complex [cytoplasm] | several | - | - | -
r_2376_2_complex_formation | YNR019W_folding [endoplasmic reticulum membrane] => r_2376_2_complex [cytoplasm] | several | - | - | -
r_2377_2_complex_formation | YNR019W_folding [endoplasmic reticulum membrane] => r_2377_2_complex [cytoplasm] | several | - | - | -
r_2378_2_complex_formation | YNR019W_folding [endoplasmic reticulum membrane] => r_2378_2_complex [cytoplasm] | several | - | - | -
r_2379_2_complex_formation | YNR019W_folding [endoplasmic reticulum membrane] => r_2379_2_complex [cytoplasm] | several | - | - | -
r_2380_2_complex_formation | YNR019W_folding [endoplasmic reticulum membrane] => r_2380_2_complex [cytoplasm] | several | - | - | -
r_2381_2_complex_formation | YNR019W_folding [endoplasmic reticulum membrane] => r_2381_2_complex [cytoplasm] | several | - | - | -
r_2382_2_complex_formation | YNR019W_folding [endoplasmic reticulum membrane] => r_2382_2_complex [cytoplasm] | several | - | - | -
r_2383_2_complex_formation | YNR019W_folding [endoplasmic reticulum membrane] => r_2383_2_complex [cytoplasm] | several | - | - | -
r_2384_2_complex_formation | YNR019W_folding [endoplasmic reticulum membrane] => r_2384_2_complex [cytoplasm] | several | - | - | -
r_2385_2_complex_formation | YNR019W_folding [endoplasmic reticulum membrane] => r_2385_2_complex [cytoplasm] | several | - | - | -
r_2386_2_complex_formation | YNR019W_folding [endoplasmic reticulum membrane] => r_2386_2_complex [cytoplasm] | several | - | - | -
r_2387_2_complex_formation | YNR019W_folding [endoplasmic reticulum membrane] => r_2387_2_complex [cytoplasm] | several | - | - | -
r_2388_2_complex_formation | YNR019W_folding [endoplasmic reticulum membrane] => r_2388_2_complex [cytoplasm] | several | - | - | -
r_2389_2_complex_formation | YNR019W_folding [endoplasmic reticulum membrane] => r_2389_2_complex [cytoplasm] | several | - | - | -
r_2390_2_complex_formation | YNR019W_folding [endoplasmic reticulum membrane] => r_2390_2_complex [cytoplasm] | several | - | - | -
r_2391_2_complex_formation | YNR019W_folding [endoplasmic reticulum membrane] => r_2391_2_complex [cytoplasm] | several | - | - | -
r_2392_2_complex_formation | YNR019W_folding [endoplasmic reticulum membrane] => r_2392_2_complex [cytoplasm] | several | - | - | -
r_2393_2_complex_formation | YNR019W_folding [endoplasmic reticulum membrane] => r_2393_2_complex [cytoplasm] | several | - | - | -
r_2394_2_complex_formation | YNR019W_folding [endoplasmic reticulum membrane] => r_2394_2_complex [cytoplasm] | several | - | - | -
r_2395_2_complex_formation | YNR019W_folding [endoplasmic reticulum membrane] => r_2395_2_complex [cytoplasm] | several | - | - | -
r_2396_2_complex_formation | YNR019W_folding [endoplasmic reticulum membrane] => r_2396_2_complex [cytoplasm] | several | - | - | -
r_2397_2_complex_formation | YNR019W_folding [endoplasmic reticulum membrane] => r_2397_2_complex [cytoplasm] | several | - | - | -
r_2398_2_complex_formation | YNR019W_folding [endoplasmic reticulum membrane] => r_2398_2_complex [cytoplasm] | several | - | - | -
r_2399_2_complex_formation | YNR019W_folding [endoplasmic reticulum membrane] => r_2399_2_complex [cytoplasm] | several | - | - | -
YNR030W Signal peptidase | H2O [cytoplasm] + YNR030W_translocate_3 [cytoplasm] => YNR030W [endoplasmic reticulum] + YNR030W_sp [endoplasmic reticulum] | several | - | - | -
YNR030W_export sp to cytosol | YNR030W_sp [endoplasmic reticulum] => YNR030W_sp [cytoplasm] | several | - | - | -
YNR030W_ERADM_sec_Sbh1p_Sss1p_Ssh1p_Cdc48p_Ubx2p_Ufd1p_Npl4p_complex | 8 Ubiquitin_for_Transfer [cytoplasm] + YNR030W_misf_G5 [endoplasmic reticulum] => 8 Ubiquitin [cytoplasm] + YNR030W_misf_G6 [cytoplasm] | several | - | - | -
YNR030W_COPII_common_ERGLA_Sec12p_Sar1p_Sec23p_Sec24p_Erv29p COPII formation | YNR030W_COP_coated [endoplasmic reticulum] => YNR030W_COP_coated [cytoplasm] | several | - | - | -
YNR030W_COPII_common_ERGLA_Ypt1p_Uso1p_bug1p_Bet3p_Bet5p_Trs20p_Trs23p_Trs31p_Trs33p COPII fusion | H2O [cytoplasm] + GTP [cytoplasm] + YNR030W_COP_coated [cytoplasm] => H+ [cytoplasm] + phosphate [cytoplasm] + GDP [cytoplasm] + YNR030W [Golgi] | several | - | - | -
YNR030W mature GLER COPI formation Arf1p Gea1p Gea2p Rer1p Erd2p Cop1p Sec26p Sec27p Sec21p Ret2p Sec28p Ret3p | 2 H2O [cytoplasm] + 2 GTP [cytoplasm] + YNR030W_mature [Golgi] => 2 H+ [cytoplasm] + 2 phosphate [cytoplasm] + 2 GDP [cytoplasm] + YNR030W_mature_COPI_G1 [cytoplasm] | several | - | - | -
YNR030W mature GLER COPI uncoating and fission Rer1p Ret2p Cop1p Sec27p Sec21p Bet1p | YNR030W_mature_COPI_G1 [cytoplasm] => YNR030W_mature [endoplasmic reticulum] | several | - | - | -
YNR030W_mature_GLER3_final demand | YNR030W_mature [endoplasmic reticulum] => YNR030W_folding [endoplasmic reticulum membrane] | several | - | - | -
r_4316_fwd_complex_formation | YNR030W_folding [endoplasmic reticulum membrane] => r_4316_fwd_complex [cytoplasm] | several | - | - | -
r_4316_rvs_complex_formation | YNR030W_folding [endoplasmic reticulum membrane] => r_4316_rvs_complex [cytoplasm] | several | - | - | -
r_4684_fwd_complex_formation | YNR030W_folding [endoplasmic reticulum membrane] => r_4684_fwd_complex [cytoplasm] | several | - | - | -
r_4684_rvs_complex_formation | YNR030W_folding [endoplasmic reticulum membrane] => r_4684_rvs_complex [cytoplasm] | several | - | - | -
Importing YNR041C into m | YNR041C_peptide [cytoplasm] => YNR041C_peptide [mitochondrion] | several | - | - | -
export YNR041C subunit from m | YNR041C_subunit [mitochondrion] => YNR041C_subunit [cytoplasm] | several | - | - | -
YNR056C_Post_translation_PSTA_sec_BIP_NEFS_complex | 14 H2O [cytoplasm] + 14 ATP [cytoplasm] + YNR056C_translocate_3 [cytoplasm] => 14 H+ [cytoplasm] + 14 phosphate [cytoplasm] + 14 ADP [cytoplasm] + YNR056C [endoplasmic reticulum] | several | - | - | -
YNR056C_Survaliancecplx formation of misfoled protein_Yos9p_Hrd1p_Hrd3p | 8 Ubiquitin_for_Transfer [cytoplasm] + YNR056C_misf_G5 [endoplasmic reticulum] => 8 Ubiquitin [cytoplasm] + YNR056C_misf_G6 [cytoplasm] | several | - | - | -
YNR056C_COPII_common_ERGLA_Sec12p_Sar1p_Sec23p_Sec24p_Erv29p COPII formation | YNR056C_COP_coated [endoplasmic reticulum] => YNR056C_COP_coated [cytoplasm] | several | - | - | -
YNR056C_COPII_common_ERGLA_Ypt1p_Uso1p_bug1p_Bet3p_Bet5p_Trs20p_Trs23p_Trs31p_Trs33p COPII fusion | H2O [cytoplasm] + GTP [cytoplasm] + YNR056C_COP_coated [cytoplasm] => H+ [cytoplasm] + phosphate [cytoplasm] + GDP [cytoplasm] + YNR056C [Golgi] | several | - | - | -
YNR056C mature LDSV Arf1p Sec3p Sec5p Sec6p Sec8p Sec10p Sec15p Exo70p Exo84p Sec4p Chc1p Clc1p | H2O [cytoplasm] + GTP [cytoplasm] + YNR056C_mature [Golgi] => H+ [cytoplasm] + phosphate [cytoplasm] + GDP [cytoplasm] + YNR056C_folding [cell envelope] | several | - | - | -
r_1104_fwd_complex_formation | YNR056C_folding [cell envelope] => r_1104_fwd_complex [cytoplasm] | several | - | - | -
r_1104_rvs_complex_formation | YNR056C_folding [cell envelope] => r_1104_rvs_complex [cytoplasm] | several | - | - | -
YNR060W Signal peptidase | H2O [cytoplasm] + YNR060W_translocate_3 [cytoplasm] => YNR060W [endoplasmic reticulum] + YNR060W_sp [endoplasmic reticulum] | several | - | - | -
YNR060W_export sp to cytosol | YNR060W_sp [endoplasmic reticulum] => YNR060W_sp [cytoplasm] | several | - | - | -
YNR060W_M9_Survaliancecplx formation of misfoled protein_Yos9p_Hrd1p_Hrd3p | 8 Ubiquitin_for_Transfer [cytoplasm] + YNR060W_M9_misf_G5 [endoplasmic reticulum] => 8 Ubiquitin [cytoplasm] + YNR060W_M9_misf_G6 [cytoplasm] | several | - | - | -
YNR060W M9 ERAD sec Dsk2p Rad23p Png1p Uba1p complex | YNR060W_M9_misf_G6 [cytoplasm] => 12 N-acetyl-alpha-D-glucosamine 1-phosphate [cytoplasm] + 42 D-mannose [endoplasmic reticulum] + YNR060W_misfolding [cytoplasm] | several | - | - | -
YNR060W_M8_COPII_common_ERGLA_Sec12p_Sar1p_Sec23p_Sec24p_Erv29p COPII formation | YNR060W_M8_COP_coated [endoplasmic reticulum] => YNR060W_M8_COP_coated [cytoplasm] | several | - | - | -
YNR060W_M8_COPII_common_ERGLA_Ypt1p_Uso1p_bug1p_Bet3p_Bet5p_Trs20p_Trs23p_Trs31p_Trs33p COPII fusion | H2O [cytoplasm] + GTP [cytoplasm] + YNR060W_M8_COP_coated [cytoplasm] => H+ [cytoplasm] + phosphate [cytoplasm] + GDP [cytoplasm] + YNR060W_M8 [Golgi] | several | - | - | -
YNR060W M8 GNG M3GNA4G2S2 mature LDSV Arf1p Sec3p Sec5p Sec6p Sec8p Sec10p Sec15p Exo70p Exo84p Sec4p Chc1p Clc1p | H2O [cytoplasm] + GTP [cytoplasm] + YNR060W_M8_GNG_M3GNA4G2S2_mature [Golgi] => H+ [cytoplasm] + phosphate [cytoplasm] + GDP [cytoplasm] + YNR060W_folding [cell envelope] | several | - | - | -
r_4275_4_fwd_complex_formation | YNR060W_folding [cell envelope] => r_4275_4_fwd_complex [cytoplasm] | several | - | - | -
r_4275_4_rvs_complex_formation | YNR060W_folding [cell envelope] => r_4275_4_rvs_complex [cytoplasm] | several | - | - | -
YNR067C Signal peptidase | H2O [cytoplasm] + YNR067C_translocate_3 [cytoplasm] => YNR067C [endoplasmic reticulum] + YNR067C_sp [endoplasmic reticulum] | several | - | - | -
YNR067C_export sp to cytosol | YNR067C_sp [endoplasmic reticulum] => YNR067C_sp [cytoplasm] | several | - | - | -
YNR067C_M9_Survaliancecplx formation of misfoled protein_Yos9p_Hrd1p_Hrd3p | 8 Ubiquitin_for_Transfer [cytoplasm] + YNR067C_M9_misf_G5 [endoplasmic reticulum] => 8 Ubiquitin [cytoplasm] + YNR067C_M9_misf_G6 [cytoplasm] | several | - | - | -
YNR067C M9 ERAD sec Dsk2p Rad23p Png1p Uba1p complex | YNR067C_M9_misf_G6 [cytoplasm] => 20 N-acetyl-alpha-D-glucosamine 1-phosphate [cytoplasm] + 70 D-mannose [endoplasmic reticulum] + YNR067C_misfolding [cytoplasm] | several | - | - | -
YNR067C_M8_COPII_common_ERGLA_Sec12p_Sar1p_Sec23p_Sec24p_Erv29p COPII formation | YNR067C_M8_COP_coated [endoplasmic reticulum] => YNR067C_M8_COP_coated [cytoplasm] | several | - | - | -
YNR067C_M8_COPII_common_ERGLA_Ypt1p_Uso1p_bug1p_Bet3p_Bet5p_Trs20p_Trs23p_Trs31p_Trs33p COPII fusion | H2O [cytoplasm] + GTP [cytoplasm] + YNR067C_M8_COP_coated [cytoplasm] => H+ [cytoplasm] + phosphate [cytoplasm] + GDP [cytoplasm] + YNR067C_M8 [Golgi] | several | - | - | -
YNR067C M8 GNG M3GNA4G2S2 mature HDSVI Arf1p Pep12p Swa2p Chc1p Clc1p Apl4p Apl2p Apm1p Aps1p | H2O [cytoplasm] + GTP [cytoplasm] + YNR067C_M8_GNG_M3GNA4G2S2_mature [Golgi] => H+ [cytoplasm] + phosphate [cytoplasm] + GDP [cytoplasm] + YNR067C_M8_GNG_M3GNA4G2S2_mature [cell envelope] | several | - | - | -
YNR067C M8 GNG M3GNA4G2S2 mature HDSVII Vps1p Chc1p Clc1p | H2O [cytoplasm] + GTP [cytoplasm] + YNR067C_M8_GNG_M3GNA4G2S2_mature [cell envelope] => H+ [cytoplasm] + phosphate [cytoplasm] + GDP [cytoplasm] + YNR067C_folding [extracellular] | several | - | - | -
r_0370_4_complex_formation | YNR067C_folding [extracellular] => r_0370_4_complex [cytoplasm] | several | - | - | -
YNR072W_Post_translation_PSTA_sec_BIP_NEFS_complex | 14 H2O [cytoplasm] + 14 ATP [cytoplasm] + YNR072W_translocate_3 [cytoplasm] => 14 H+ [cytoplasm] + 14 phosphate [cytoplasm] + 14 ADP [cytoplasm] + YNR072W [endoplasmic reticulum] | several | - | - | -
YNR072W_Survaliancecplx formation of misfoled protein_Yos9p_Hrd1p_Hrd3p | 8 Ubiquitin_for_Transfer [cytoplasm] + YNR072W_misf_G5 [endoplasmic reticulum] => 8 Ubiquitin [cytoplasm] + YNR072W_misf_G6 [cytoplasm] | several | - | - | -
YNR072W_COPII_common_ERGLA_Sec12p_Sar1p_Sec23p_Sec24p_Erv29p COPII formation | YNR072W_COP_coated [endoplasmic reticulum] => YNR072W_COP_coated [cytoplasm] | several | - | - | -
YNR072W_COPII_common_ERGLA_Ypt1p_Uso1p_bug1p_Bet3p_Bet5p_Trs20p_Trs23p_Trs31p_Trs33p COPII fusion | H2O [cytoplasm] + GTP [cytoplasm] + YNR072W_COP_coated [cytoplasm] => H+ [cytoplasm] + phosphate [cytoplasm] + GDP [cytoplasm] + YNR072W [Golgi] | several | - | - | -
YNR072W mature LDSV Arf1p Sec3p Sec5p Sec6p Sec8p Sec10p Sec15p Exo70p Exo84p Sec4p Chc1p Clc1p | H2O [cytoplasm] + GTP [cytoplasm] + YNR072W_mature [Golgi] => H+ [cytoplasm] + phosphate [cytoplasm] + GDP [cytoplasm] + YNR072W_folding [cell envelope] | several | - | - | -
r_1134_14_complex_formation | YNR072W_folding [cell envelope] => r_1134_14_complex [cytoplasm] | several | - | - | -
r_1139_14_complex_formation | YNR072W_folding [cell envelope] => r_1139_14_complex [cytoplasm] | several | - | - | -
r_1166_18_complex_formation | YNR072W_folding [cell envelope] => r_1166_18_complex [cytoplasm] | several | - | - | -
r_1717_4_fwd_complex_formation | YNR072W_folding [cell envelope] => r_1717_4_fwd_complex [cytoplasm] | several | - | - | -
r_1717_4_rvs_complex_formation | YNR072W_folding [cell envelope] => r_1717_4_rvs_complex [cytoplasm] | several | - | - | -
r_1908_4_fwd_complex_formation | YNR072W_folding [cell envelope] => r_1908_4_fwd_complex [cytoplasm] | several | - | - | -
r_1908_4_rvs_complex_formation | YNR072W_folding [cell envelope] => r_1908_4_rvs_complex [cytoplasm] | several | - | - | -
r_1910_14_fwd_complex_formation | YNR072W_folding [cell envelope] => r_1910_14_fwd_complex [cytoplasm] | several | - | - | -
r_1910_14_rvs_complex_formation | YNR072W_folding [cell envelope] => r_1910_14_rvs_complex [cytoplasm] | several | - | - | -
r_4395_14_fwd_complex_formation | YNR072W_folding [cell envelope] => r_4395_14_fwd_complex [cytoplasm] | several | - | - | -
r_4395_14_rvs_complex_formation | YNR072W_folding [cell envelope] => r_4395_14_rvs_complex [cytoplasm] | several | - | - | -
YOL011W Signal peptidase | H2O [cytoplasm] + YOL011W_translocate_3 [cytoplasm] => YOL011W [endoplasmic reticulum] + YOL011W_sp [endoplasmic reticulum] | several | - | - | -
YOL011W_export sp to cytosol | YOL011W_sp [endoplasmic reticulum] => YOL011W_sp [cytoplasm] | several | - | - | -
YOL011W_GPI_removes the acyl chain from the inositol_Bst1p | YOL011W_GPI_G1 [endoplasmic reticulum] => palmitate [endoplasmic reticulum membrane] + YOL011W_GPI_G2 [endoplasmic reticulum] | several | - | - | -
YOL011W_GPI_G6_M9_Survaliancecplx formation of misfoled protein_Yos9p_Hrd1p_Hrd3p | 8 Ubiquitin_for_Transfer [cytoplasm] + YOL011W_GPI_G6_M9_misf_G5 [endoplasmic reticulum] => 8 Ubiquitin [cytoplasm] + YOL011W_GPI_G6_M9_misf_G6 [cytoplasm] | several | - | - | -
YOL011W GPI G6 M9 ERAD sec Dsk2p Rad23p Png1p Uba1p complex | YOL011W_GPI_G6_M9_misf_G6 [cytoplasm] => 28 N-acetyl-alpha-D-glucosamine 1-phosphate [cytoplasm] + 98 D-mannose [endoplasmic reticulum] + YOL011W_misfolding [cytoplasm] | several | - | - | -
YOL011W_GPI_G6_M8_COPII_GPI_ERGLB_Sec13p_Sec31p_Sec16p_Sed4p_Sec5p_Sec17p COPII formation | YOL011W_GPI_G6_M8_GPI_G1_COP [endoplasmic reticulum] => YOL011W_GPI_G6_M8_GPI_G2_COP [cytoplasm] | several | - | - | -
YOL011W_GPI_G6_M8_COPII_GPI_ERGLB_Ypt1p_Uso1p_bug1p_Bet3p_Bet5p_Trs20p_Trs23p_Trs31p_Trs33p COPII fusion | H2O [cytoplasm] + GTP [cytoplasm] + YOL011W_GPI_G6_M8_GPI_G2_COP [cytoplasm] => H+ [cytoplasm] + phosphate [cytoplasm] + GDP [cytoplasm] + YOL011W_GPI_G6_M8 [Golgi] | several | - | - | -
YOL011W GPI G6 M8 GNG M3GNA4G2S2 mature LDSV Arf1p Sec3p Sec5p Sec6p Sec8p Sec10p Sec15p Exo70p Exo84p Sec4p Chc1p Clc1p | H2O [cytoplasm] + GTP [cytoplasm] + YOL011W_GPI_G6_M8_GNG_M3GNA4G2S2_mature [Golgi] => H+ [cytoplasm] + phosphate [cytoplasm] + GDP [cytoplasm] + YOL011W_folding [cell envelope] | several | - | - | -
r_3058_2_complex_formation | YOL011W_folding [cell envelope] => r_3058_2_complex [cytoplasm] | several | - | - | -
r_3059_2_complex_formation | YOL011W_folding [cell envelope] => r_3059_2_complex [cytoplasm] | several | - | - | -
r_3060_2_complex_formation | YOL011W_folding [cell envelope] => r_3060_2_complex [cytoplasm] | several | - | - | -
r_3061_2_complex_formation | YOL011W_folding [cell envelope] => r_3061_2_complex [cytoplasm] | several | - | - | -
r_3062_2_complex_formation | YOL011W_folding [cell envelope] => r_3062_2_complex [cytoplasm] | several | - | - | -
r_3063_2_complex_formation | YOL011W_folding [cell envelope] => r_3063_2_complex [cytoplasm] | several | - | - | -
r_3064_2_complex_formation | YOL011W_folding [cell envelope] => r_3064_2_complex [cytoplasm] | several | - | - | -
r_3065_2_complex_formation | YOL011W_folding [cell envelope] => r_3065_2_complex [cytoplasm] | several | - | - | -
r_3066_2_complex_formation | YOL011W_folding [cell envelope] => r_3066_2_complex [cytoplasm] | several | - | - | -
r_3067_2_complex_formation | YOL011W_folding [cell envelope] => r_3067_2_complex [cytoplasm] | several | - | - | -
r_3068_2_complex_formation | YOL011W_folding [cell envelope] => r_3068_2_complex [cytoplasm] | several | - | - | -
r_3069_2_complex_formation | YOL011W_folding [cell envelope] => r_3069_2_complex [cytoplasm] | several | - | - | -
r_3070_complex_formation | YOL011W_folding [cell envelope] => r_3070_complex [cytoplasm] | several | - | - | -
r_3071_complex_formation | YOL011W_folding [cell envelope] => r_3071_complex [cytoplasm] | several | - | - | -
r_3072_complex_formation | YOL011W_folding [cell envelope] => r_3072_complex [cytoplasm] | several | - | - | -
r_3073_complex_formation | YOL011W_folding [cell envelope] => r_3073_complex [cytoplasm] | several | - | - | -
r_3074_complex_formation | YOL011W_folding [cell envelope] => r_3074_complex [cytoplasm] | several | - | - | -
r_3075_complex_formation | YOL011W_folding [cell envelope] => r_3075_complex [cytoplasm] | several | - | - | -
r_3076_complex_formation | YOL011W_folding [cell envelope] => r_3076_complex [cytoplasm] | several | - | - | -
r_3077_complex_formation | YOL011W_folding [cell envelope] => r_3077_complex [cytoplasm] | several | - | - | -
r_3078_complex_formation | YOL011W_folding [cell envelope] => r_3078_complex [cytoplasm] | several | - | - | -
r_3079_complex_formation | YOL011W_folding [cell envelope] => r_3079_complex [cytoplasm] | several | - | - | -
r_3080_complex_formation | YOL011W_folding [cell envelope] => r_3080_complex [cytoplasm] | several | - | - | -
r_3081_complex_formation | YOL011W_folding [cell envelope] => r_3081_complex [cytoplasm] | several | - | - | -
YOL020W_Post_translation_PSTA_sec_BIP_NEFS_complex | 15 H2O [cytoplasm] + 15 ATP [cytoplasm] + YOL020W_translocate_3 [cytoplasm] => 15 H+ [cytoplasm] + 15 phosphate [cytoplasm] + 15 ADP [cytoplasm] + YOL020W [endoplasmic reticulum] | several | - | - | -
YOL020W_Survaliancecplx formation of misfoled protein_Yos9p_Hrd1p_Hrd3p | 8 Ubiquitin_for_Transfer [cytoplasm] + YOL020W_misf_G5 [endoplasmic reticulum] => 8 Ubiquitin [cytoplasm] + YOL020W_misf_G6 [cytoplasm] | several | - | - | -
YOL020W_COPII_common_ERGLA_Sec12p_Sar1p_Sec23p_Sec24p_Erv29p COPII formation | YOL020W_COP_coated [endoplasmic reticulum] => YOL020W_COP_coated [cytoplasm] | several | - | - | -
YOL020W_COPII_common_ERGLA_Ypt1p_Uso1p_bug1p_Bet3p_Bet5p_Trs20p_Trs23p_Trs31p_Trs33p COPII fusion | H2O [cytoplasm] + GTP [cytoplasm] + YOL020W_COP_coated [cytoplasm] => H+ [cytoplasm] + phosphate [cytoplasm] + GDP [cytoplasm] + YOL020W [Golgi] | several | - | - | -
YOL020W mature LDSV Arf1p Sec3p Sec5p Sec6p Sec8p Sec10p Sec15p Exo70p Exo84p Sec4p Chc1p Clc1p | H2O [cytoplasm] + GTP [cytoplasm] + YOL020W_mature [Golgi] => H+ [cytoplasm] + phosphate [cytoplasm] + GDP [cytoplasm] + YOL020W_folding [cell envelope] | several | - | - | -
r_1173_3_fwd_complex_formation | YOL020W_folding [cell envelope] => r_1173_3_fwd_complex [cytoplasm] | several | - | - | -
r_1173_3_rvs_complex_formation | YOL020W_folding [cell envelope] => r_1173_3_rvs_complex [cytoplasm] | several | - | - | -
r_1183_5_fwd_complex_formation | YOL020W_folding [cell envelope] => r_1183_5_fwd_complex [cytoplasm] | several | - | - | -
r_1183_5_rvs_complex_formation | YOL020W_folding [cell envelope] => r_1183_5_rvs_complex [cytoplasm] | several | - | - | -
r_1192_7_fwd_complex_formation | YOL020W_folding [cell envelope] => r_1192_7_fwd_complex [cytoplasm] | several | - | - | -
r_1192_7_rvs_complex_formation | YOL020W_folding [cell envelope] => r_1192_7_rvs_complex [cytoplasm] | several | - | - | -
r_1215_5_fwd_complex_formation | YOL020W_folding [cell envelope] => r_1215_5_fwd_complex [cytoplasm] | several | - | - | -
r_1215_5_rvs_complex_formation | YOL020W_folding [cell envelope] => r_1215_5_rvs_complex [cytoplasm] | several | - | - | -
r_1219_5_fwd_complex_formation | YOL020W_folding [cell envelope] => r_1219_5_fwd_complex [cytoplasm] | several | - | - | -
r_1219_5_rvs_complex_formation | YOL020W_folding [cell envelope] => r_1219_5_rvs_complex [cytoplasm] | several | - | - | -
r_1223_6_fwd_complex_formation | YOL020W_folding [cell envelope] => r_1223_6_fwd_complex [cytoplasm] | several | - | - | -
r_1223_6_rvs_complex_formation | YOL020W_folding [cell envelope] => r_1223_6_rvs_complex [cytoplasm] | several | - | - | -
Importing YOL033W into m | YOL033W_peptide [cytoplasm] => YOL033W_peptide [mitochondrion] | several | - | - | -
export YOL033W subunit from m | YOL033W_subunit [mitochondrion] => YOL033W_subunit [cytoplasm] | several | - | - | -
Importing YOL052C into n | YOL052C_peptide [cytoplasm] => YOL052C_peptide [nucleus] | several | - | - | -
export YOL052C subunit from n | YOL052C_subunit [nucleus] => YOL052C_subunit [cytoplasm] | several | - | - | -
YOL065C_Post_translation_PSTA_sec_BIP_NEFS_complex | 10 H2O [cytoplasm] + 10 ATP [cytoplasm] + YOL065C_translocate_3 [cytoplasm] => 10 H+ [cytoplasm] + 10 phosphate [cytoplasm] + 10 ADP [cytoplasm] + YOL065C [endoplasmic reticulum] | several | - | - | -
YOL065C_Survaliancecplx formation of misfoled protein_Yos9p_Hrd1p_Hrd3p | 8 Ubiquitin_for_Transfer [cytoplasm] + YOL065C_misf_G5 [endoplasmic reticulum] => 8 Ubiquitin [cytoplasm] + YOL065C_misf_G6 [cytoplasm] | several | - | - | -
YOL065C_COPII_common_ERGLA_Sec12p_Sar1p_Sec23p_Sec24p_Erv29p COPII formation | YOL065C_COP_coated [endoplasmic reticulum] => YOL065C_COP_coated [cytoplasm] | several | - | - | -
YOL065C_COPII_common_ERGLA_Ypt1p_Uso1p_bug1p_Bet3p_Bet5p_Trs20p_Trs23p_Trs31p_Trs33p COPII fusion | H2O [cytoplasm] + GTP [cytoplasm] + YOL065C_COP_coated [cytoplasm] => H+ [cytoplasm] + phosphate [cytoplasm] + GDP [cytoplasm] + YOL065C [Golgi] | several | - | - | -
YOL065C mature GLER COPI formation Arf1p Gea1p Gea2p Rer1p Erd2p Cop1p Sec26p Sec27p Sec21p Ret2p Sec28p Ret3p | 2 H2O [cytoplasm] + 2 GTP [cytoplasm] + YOL065C_mature [Golgi] => 2 H+ [cytoplasm] + 2 phosphate [cytoplasm] + 2 GDP [cytoplasm] + YOL065C_mature_COPI_G1 [cytoplasm] | several | - | - | -

Subsystem: Transport